Path2Models BMID000000141943: Lysine degradation
Organism: Nitrobacter winogradskyi (strain Nb-255 / ATCC 25391)
12 reactions and 17 genes.
The model assigns no subsystems; reactions are grouped by the KEGG pathway of their KEGG reaction, so a group may be only a fragment of its pathway. Arrows are two-way because the pipeline did not curate directions.

1. (S)-3-Hydroxybutanoyl-CoA hydro-lyase (MNXR1863_i), EC 4.2.1.-, 4.2.1.116, 4.2.1.17, 4.2.1.55
   H2O + crotonoyl-CoA(4-) <-> (S)-3-hydroxybutanoyl-CoA(4-)  (intracellular)
   Genes: Nwi_2157 or Nwi_2252 or Nwi_2993

2. (S)-3-Hydroxybutanoyl-CoA:NAD+ oxidoreductase (MNXR2899_i), EC 1.1.1.157, 1.1.1.211, 1.1.1.35
   H(+) + NADH(2-) + acetoacetyl-CoA(4-) <-> (S)-3-hydroxybutanoyl-CoA(4-) + NAD(+)  (intracellular)
   Genes: Nwi_2993 or Nwi_0755

3. 4-Trimethylammoniobutanal:NAD+ 1-oxidoreductase (MNXR6959_i), EC 1.2.1.3, 1.2.1.47
   H2O + NAD(+) + 4-trimethylammoniobutanal <-> 2 H(+) + NADH(2-) + 4-(trimethylammonio)butanoate  (intracellular)
   Genes: Nwi_2515

4. Butanoyl-CoA:(acceptor) 2,3-oxidoreductase (MNXR410_i), EC 1.3.1.44, 1.3.8.1, 1.3.99.2
   H(+) + NADH(2-) + crotonoyl-CoA(4-) <-> butanoyl-CoA + NAD(+)  (intracellular)
   Genes: Nwi_2995

5. N6-(L-1,3-Dicarboxypropyl)-L-lysine:NAD+ oxidoreductase (MNXR32776_i), EC 1.5.1.9
   H2O + L-saccharopine + NAD(+) <-> H(+) + NADH(2-) + allysine zwitterion + L-glutamate  (intracellular)
   Genes: MetaCyc_GJEG_1435_MONOMER

6. L-2-aminoadipate:2-oxoglutarate aminotransferase (MNXR30562_i), EC 2.6.1.39
   2-oxoglutarate + L-2-aminoadipate <-> 2-oxoadipate(2-) + L-glutamate  (intracellular)
   Genes: MetaCyc_GJEG_902_MONOMER

7. 2-Oxoadipate:lipoamde 2-oxidoreductase(decarboxylating and acceptor-succinylating) (MNXR48472_i), EC 1.2.4.2
   2 H(+) + 2-oxoadipate(2-) + Enzyme N6-(lipoyl)lysine <-> CO(2) + [Dihydrolipoyllysine-residue succinyltransferase] S-glutaryldihydrolipoyllysine  (intracellular)
   Genes: Nwi_0422

8. Glutaryl-CoA:dihydrolipoamide S-succinyltransferase (MNXR15077_i), EC 2.3.1.61
   dihydrolipoylprotein + glutaryl-CoA(5-) <-> CoA + [Dihydrolipoyllysine-residue succinyltransferase] S-glutaryldihydrolipoyllysine  (intracellular)
   Genes: Nwi_0423

9. Glutaryl-CoA:(acceptor) 2,3-oxidoreductase (decarboxylating) (MNXR58248_i), EC 1.3.8.6, 1.3.99.7
   CO(2) + crotonoyl-CoA(4-) + a reduced electron-transfer flavoprotein <-> Electron-transferring flavoprotein + glutaryl-CoA(5-)  (intracellular)
   Genes: Nwi_0608

10. Acetyl-CoA:acetyl-CoA C-acetyltransferase (MNXR341_i), EC 2.3.1.16, 2.3.1.9
   CoA + acetoacetyl-CoA(4-) <-> 2 acetyl-CoA(4-)  (intracellular)
   Genes: Nwi_0279 or Nwi_2160 or Nwi_2994 or Nwi_3060

11. D-Lysine:2-oxocarboxylate aminotransferase (MNXR15177_i), EC 2.6.1.21
   a 2-oxocarboxylate + D-lysinium(1+) <-> a D-amino acid + 6-amino-2-oxohexanoic acid zwitterion  (intracellular)
   Genes: Nwi_1448

12. L-Lysine 2,3-aminomutase (MNXR3345_i), EC 5.4.3.2
   L-lysinium(1+) <-> (3S)-3,6-diammoniohexanoate  (intracellular)
   Genes: Nwi_1641

Genes: Nwi_2993, Nwi_0755, Nwi_2157, Nwi_2252, Nwi_0279, Nwi_2160, Nwi_2994, Nwi_3060, Nwi_1448, Nwi_0422, Nwi_0608, Nwi_1641, Nwi_2515, Nwi_0423, Nwi_2995, MetaCyc_GJEG_902_MONOMER, MetaCyc_GJEG_1435_MONOMER